One subsystem of 37330.24 (emmamglass/ProbioticsAndWomensHealth), a genome-scale metabolic model of Nocardia nova: 18 reactions and 53 genes.
The model file names no subsystems; reactions are grouped by the subsystem or pathway that their identifiers have in BiGG, VMH, KEGG or MetaCyc, so a group may be only a fragment of its pathway.
Gene identifiers with a prefix, such as nsd:BST91_05265, appear to be sequence matches in KEGG and can belong to other species.

- CoM-S-S-CoB + Dihydromethanophenazine ⇌ HTP + Methanophenazine + CoM in the cytosol. Coenzyme B:coenzyme M:methanophenazine oxidoreductase (EC 1.8.98.1), encoded by nsd:BST91_05265.
- p-hydroxyphenylpyruvate + H2O + 2 S-Adenosyl-L-methionine + 4--1-D-Ribitylamino-5-aminouracil → 2 L-Methionine + Oxalate + 2 5'-Deoxyadenosine + 7,8-didemethyl-8-hydroxy-5-deazariboflavin + NH3 + 3 H+ in the cytosol. 4-hydroxyphenylpyruvate:5-amino-6-(D-ribitylamino)uracil 4-hydroxybenzyltransferase (EC 2.5.1.77), encoded by nno:NONO_c64550.
- 7,8-didemethyl-8-hydroxy-5-deazariboflavin + lactyl-(2)-diphospho-(5')-guanosine → 10-[(2S,3S,4R)-5-{[(1S)-1-carboxylatoethyl phosphonato]oxy}-2,3,4-trihydroxypentyl]-8-hydroxy- 2,4-dioxo-2H,3H,4H,10H-pyrimido[4,5-b]quinolin-3-ide + H+ + GMP in the cytosol. (2S)-Lactyl-2-Diphospho-5'-Guanosine:7,8-Didemethyl-8-Hydroxy-5-Deazariboflavin Lactylphosphotransferase (EC 2.7.8.28), encoded by nno:NONO_c63250.
- 10-[(2S,3S,4R)-5-{[(1S)-1-carboxylatoethyl phosphonato]oxy}-2,3,4-trihydroxypentyl]-8-hydroxy- 2,4-dioxo-2H,3H,4H,10H-pyrimido[4,5-b]quinolin-3-ide + L-Glutamate + GTP → Coenzyme F420-1 + Phosphate + GDP + H+ in the cytosol. L-glutamate:coenzyme F420-0 ligase (GDP-forming) (EC 6.3.2.31), encoded by nno:NONO_c63240 or rrd:RradSPS_0882.
- Coenzyme F420-1 + L-Glutamate + GTP → Phosphate + GDP + H+ + Coenzyme F420 in the cytosol. L-glutamate:coenzyme F420-1 ligase (GDP-forming) (EC 6.3.2.34), encoded by nno:NONO_c63240 or rrd:RradSPS_0882.
- Reduced coenzyme F420 + 5,10-Methylenetetrahydromethanopterin ⇌ Coenzyme F420 + 5-Methyl-H4MPT + H+ in the cytosol. 5,10-Methylenetetrahydromethanopterin:coenzyme-F420 oxidoreductase (EC 1.5.98.2, 1.5.99.11), encoded by tcu:Tcur_0507 or mtp:Mthe_0205 or gru:GCWB2_11310 or mir:OCQ_29400 or hah:Halar_1772 or mac:MA_3733 or mchi:AN480_04710 or mauu:NCTC10437_00266 or kbs:EPA93_08325 or ast:Asulf_02156 or nno:NONO_c58860 or mjh:JH146_0139 or pdx:Psed_6467 or mgo:AFA91_08815 or mthn:4412656_00262 or mig:Metig_1293 or sti:Sthe_2316 or mmet:MCMEM_0517 or celz:E5225_00855 or pfla:Pflav_030270 or agm:DCE93_00245 or oek:FFI11_002680 or gom:D7316_02156 or tcu:Tcur_2584 or mft:XA26_56620 or gac:GACE_0389.
- H2 + H+ + Coenzyme F420 ⇌ Reduced coenzyme F420 in the cytosol. Hydrogen:Coenzyme F420 Oxidoreductase (EC 1.12.98.1), encoded by mla:Mlab_0014 or dly:Dehly_0725.
- H4MPT + L-Serine ⇌ H2O + Glycine + 5,10-Methylenetetrahydromethanopterin in the cytosol. 5,10-methylenetetrahydromethanopterin:glycine hydroxymethyltransferase (EC 2.1.2.-, 2.1.2.1), encoded by nno:NONO_c65460 or aji:C0Z10_10315.
- (2S)-2-(phosphonatooxy)propanoate + GTP ⇌ lactyl-(2)-diphospho-(5')-guanosine + PPi in the cytosol. GTP:2-phospho-L-lactate guanylyltransferase (EC 2.7.7.68), encoded by nno:NONO_c56690.
- D-arabino-6-Phospho-hex-3-ulose ⇌ D-fructose-6-phosphate in the cytosol. D-Arabino-Hex-3-Ulose-6-Phosphate Isomerase (EC 5.3.1.27), encoded by mhi:Mhar_1869.
- ATP + D-fructose-6-phosphate ⇌ D-fructose-1,6-bisphosphate + ADP + H+ in the cytosol. Phosphofructokinase (EC 2.7.1.11), encoded by nno:NONO_c48820 or nno:NONO_c57290.
- H2O + D-fructose-1,6-bisphosphate ⇌ Phosphate + D-fructose-6-phosphate in the cytosol. Fructose-1,6-Bisphosphatase, Putative / D-Fructose-1,6-Bisphosphate 1-Phosphohydrolase, Putative / Fbpase, Putative (EC 3.1.3.11), encoded by ntp:CRH09_18005 or nno:NONO_c65370.
- Glycerone-phosphate + Glyceraldehyde3-phosphate ⇌ D-fructose-1,6-bisphosphate in the cytosol. Fructose-Bisphosphate Aldolase, Putative (EC 4.1.2.13), encoded by nno:NONO_c72500.
- NADP + Formate → NADPH + CO2 in the cytosol. Formate dehydrogenase (NADP+) (EC 1.17.1.10, 1.2.1.43), encoded by dex:HWD60_06710 or gem:GM21_0673.
- GSH + Formaldehyde ⇌ S-(Hydroxymethyl)glutathione in the cytosol. S-(Hydroxymethyl)Glutathione Synthase (EC 4.4.1.22), encoded by mamo:A6B35_25035.
- S-(Hydroxymethyl)glutathione + NAD ⇌ S-Formylglutathione + NADH + H+ in the cytosol. RXN-2962 (EC 1.-.-.-, 1.1.1.284), encoded by nno:NONO_c18250 or dsy:DSY3044 or nno:NONO_c61490 or fal:FRAAL5274 or msm:MSMEG_6616 or scl:sce0475.
- Methanamine + L-Glutamate ⇌ N-Methyl-L-glutamate + NH3 in the cytosol. Methylamine:L-glutamate N-methyltransferase (EC 2.1.1.21), encoded by tvr:TVD_07390.
- (2R)-Phosphosulfolactate + H2O → (2R)-3-Sulfolactate + Phosphate in the cytosol. (R)-2-phospho-3-sulfolactate phosphohydrolase (EC 3.1.3.71), encoded by nah:F5544_25160.

Genes: tcu:Tcur_0507, mtp:Mthe_0205, gru:GCWB2_11310, mir:OCQ_29400, hah:Halar_1772, mac:MA_3733, mchi:AN480_04710, mauu:NCTC10437_00266, kbs:EPA93_08325, ast:Asulf_02156, nno:NONO_c58860, mjh:JH146_0139, pdx:Psed_6467, mgo:AFA91_08815, mthn:4412656_00262, mig:Metig_1293, sti:Sthe_2316, mmet:MCMEM_0517, celz:E5225_00855, pfla:Pflav_030270, agm:DCE93_00245, oek:FFI11_002680, gom:D7316_02156, tcu:Tcur_2584, mft:XA26_56620, gac:GACE_0389, nsd:BST91_05265, nno:NONO_c64550, mla:Mlab_0014, dly:Dehly_0725, nno:NONO_c65460, aji:C0Z10_10315, nno:NONO_c56690, mhi:Mhar_1869, dex:HWD60_06710, gem:GM21_0673, nno:NONO_c63240, rrd:RradSPS_0882, nno:NONO_c18250, dsy:DSY3044, nno:NONO_c61490, fal:FRAAL5274, msm:MSMEG_6616, scl:sce0475, nno:NONO_c48820, nno:NONO_c57290, ntp:CRH09_18005, nno:NONO_c65370, nno:NONO_c63250, mamo:A6B35_25035, nno:NONO_c72500, tvr:TVD_07390, nah:F5544_25160

Subsystem: Methane metabolism